One subsystem of NT5048 (franciscozorrilla/melanie_screen_GEMs), a genome-scale metabolic model of an organism or community that the file does not name: 19 reactions and 15 genes.
The model file names no subsystems; reactions are grouped by the subsystem or pathway that their identifiers have in BiGG, VMH, KEGG or MetaCyc, so a group may be only a fragment of its pathway.

- D-Erythrose 4-phosphate + H2O + Phosphoenolpyruvate => 2-Dehydro-3-deoxy-D-arabino-heptonate 7-phosphate + Phosphate in the cytosol. 3-deoxy-D-arabino-heptulosonate 7-phosphate synthetase (EC 2.5.1.54), encoded by NZ_CP070062_1_1378 or NZ_CP070062_1_737.
- 2-Dehydro-3-deoxy-D-arabino-heptonate 7-phosphate => 3-Dehydroquinate + Phosphate in the cytosol. 3-dehydroquinate synthase (EC 4.2.3.4), encoded by NZ_CP070062_1_692 or NZ_CP070062_1_736.
- 3-Dehydroquinate => 3-Dehydroshikimate + H2O in the cytosol. 3-dehydroquinate dehydratase, irreversible (EC 4.2.1.10), encoded by NZ_CP070062_1_685.
- 3-Dehydroshikimate + H+ + Nicotinamide adenine dinucleotide phosphate - reduced <=> Nicotinamide adenine dinucleotide phosphate + Shikimate in the cytosol. Shikimate dehydrogenase (EC 1.1.1.282), encoded by NZ_CP070062_1_687 or NZ_CP070062_1_738.
- ATP + Shikimate => ADP + H+ + Shikimate 5-phosphate in the cytosol. Shikimate kinase (EC 2.7.1.71), encoded by NZ_CP070062_1_2336 or NZ_CP070062_1_692.
- Phosphoenolpyruvate + Shikimate 5-phosphate <=> 5-O-(1-Carboxyvinyl)-3-phosphoshikimate + Phosphate in the cytosol. 3-phosphoshikimate 1-carboxyvinyltransferase (EC 2.5.1.19), encoded by NZ_CP070062_1_2906.
- 5-O-(1-Carboxyvinyl)-3-phosphoshikimate => Chorismate + Phosphate in the cytosol. Chorismate synthase (EC 4.2.3.5), encoded by NZ_CP070062_1_752.
- Chorismate => Prephenate in the cytosol. Chorismate mutase (EC 5.4.99.5), encoded by NZ_CP070062_1_720 or NZ_CP070062_1_737 or NZ_CP070062_1_940.
- Nicotinamide adenine dinucleotide + Prephenate => 3-(4-Hydroxyphenyl)pyruvate + CO2 + Nicotinamide adenine dinucleotide - reduced in the cytosol. Prephenate dehydrogenase (EC 1.3.1.12), encoded by NZ_CP070062_1_2906 or NZ_CP070062_1_2907.
- 2-Oxoglutarate + L-Tyrosine <=> 3-(4-Hydroxyphenyl)pyruvate + L-Glutamate in the cytosol. Tyrosine transaminase (EC 2.6.1.1, 2.6.1.5, 2.6.1.57), encoded by NZ_CP070062_1_3030 or NZ_CP070062_1_885.
- 2-Oxoglutarate + L-Phenylalanine <=> L-Glutamate + Phenylpyruvate in the cytosol. Phenylalanine transaminase (EC 2.6.1.9), encoded by NZ_CP070062_1_3030 or NZ_CP070062_1_885.
- Coenzyme A + Phenylpyruvate + Ferredoxin (oxidized form 4:2) <=> CO2 + H+ + Phenylacetyl-CoA + Ferredoxin (reduced form 4:2) in the cytosol. Indolepyruvate ferredoxin oxidoreductase (phenylpyvurate), no gene assigned.
- Coenzyme A + Indolepyruvate + Ferredoxin (oxidized form 4:2) <=> CO2 + H+ + Ferredoxin (reduced form 4:2) + S-2-(indol-3-yl)acetyl-CoA in the cytosol. Indolepyruvate ferredoxin oxidoreductase, no gene assigned.
- H+ + Prephenate => CO2 + H2O + Phenylpyruvate in the cytosol. Prephenate dehydratase (EC 4.2.1.91), encoded by NZ_CP070062_1_720.
- Chorismate + L-Glutamine => Anthranilate + L-Glutamate + H+ + Pyruvate in the cytosol. Anthranilate synthase (EC 4.1.3.27), no gene assigned.
- Anthranilate + 5-Phospho-alpha-D-ribose 1-diphosphate => Diphosphate + N-(5-Phospho-D-ribosyl)anthranilate in the cytosol. Anthranilate phosphoribosyltransferase (EC 2.4.2.18), no gene assigned.
- N-(5-Phospho-D-ribosyl)anthranilate => 1-(2-Carboxyphenylamino)-1-deoxy-D-ribulose 5-phosphate in the cytosol. Phosphoribosylanthranilate isomerase (irreversible) (EC 5.3.1.24), no gene assigned.
- 1-(2-Carboxyphenylamino)-1-deoxy-D-ribulose 5-phosphate + H+ => C'-(3-Indolyl)-glycerol 3-phosphate + CO2 + H2O in the cytosol. Indole-3-glycerol-phosphate synthase (EC 4.1.1.48), no gene assigned.
- C'-(3-Indolyl)-glycerol 3-phosphate + L-Serine => Glyceraldehyde 3-phosphate + H2O + L-Tryptophan in the cytosol. Tryptophan synthase (indoleglycerol phosphate) (EC 4.2.1.20), no gene assigned.

Subsystem: Tyrosine, Tryptophan, and Phenylalanine Metabolism